akk_GCF_026072915.1 (Zhangjyfree/fast-mic-manuscript): gondoate biosynthesis (anaerobic)
Organism: an organism or community that the file does not name
75 reactions and 6 genes.

1. Dodecanoyl-[acyl-carrier protein]:malonyl-CoA C-acyltransferase(decarboxylating, oxoacyl- and enoyl-reducing) (rxn05324_c0), EC 2.3.1.85, 2.3.1.86
   H+ + NADH + (2E)-Dodecenoyl-[acp] => NAD + Dodecanoyl-ACP  (cytosol)
   Genes: NZ_AP025943_1_251 or NZ_AP025943_1_750 or NZ_AP025943_1_99
   KEGG R04724; MetaNetX MNXR109080

2. dodecanoyl-[acyl-carrier-protein]:malonyl-[acyl-carrier-protein] C-acyltransferase (decarboxylating) (rxn05345_c0), EC 2.3.1.179, 2.3.1.41
   H+ + Dodecanoyl-ACP + Malonyl-acyl-carrierprotein- => CO2 + 3-oxotetradecanoyl-acp + ACP  (cytosol)
   Genes: NZ_AP025943_1_251 or NZ_AP025943_1_421 or NZ_AP025943_1_750
   KEGG R04726; MetaNetX MNXR109082

3. (3R)-3-Hydroxytetradecanoyl-[acyl-carrier-protein]:NADP+ oxidoreductase (rxn05342_c0), EC 2.3.1.85, 2.3.1.86
   NADP + HMA <=> H+ + NADPH + 3-oxotetradecanoyl-acp  (cytosol)
   Genes: NZ_AP025943_1_1175 or NZ_AP025943_1_251 or NZ_AP025943_1_750
   KEGG R04566; MetaNetX MNXR94944

4. (3R)-3-Hydroxybutanoyl-[acyl-carrier-protein] hydro-lyase (rxn05329_c0), EC 4.2.1.59
   (R)-3-Hydroxybutanoyl-[acyl-carrier protein] => H2O + But-2-enoyl-[acyl-carrier protein]  (cytosol)
   Genes: NZ_AP025943_1_2299
   KEGG R04428; MetaNetX MNXR94886

5. Butyryl-[acyl-carrier protein]:malonyl-CoA C-acyltransferase(decarboxylating, oxoacyl- and enoyl-reducing) (rxn05322_c0), EC 2.3.1.85, 2.3.1.86
   H+ + NADH + But-2-enoyl-[acyl-carrier protein] => NAD + Butyryl-ACP  (cytosol)
   Genes: NZ_AP025943_1_251 or NZ_AP025943_1_750 or NZ_AP025943_1_99
   KEGG R04429; MetaNetX MNXR108883

6. butyryl-[acyl-carrier protein]:malonyl-[acyl-carrier-protein] C-acyltransferase (decarboxylating) (rxn05346_c0), EC 2.3.1.179, 2.3.1.41
   H+ + Butyryl-ACP + Malonyl-acyl-carrierprotein- => CO2 + 3-Oxohexanoyl-[acp] + ACP  (cytosol)
   Genes: NZ_AP025943_1_251 or NZ_AP025943_1_421 or NZ_AP025943_1_750
   KEGG R04952; MetaNetX MNXR109245

7. (3R)-3-Hydroxyhexanoyl-[acyl-carrier-protein]:NADP+ oxidoreductase (rxn05337_c0), EC 2.3.1.85, 2.3.1.86
   NADP + D-3-Hydroxyhexanoyl-[acp] <=> H+ + NADPH + 3-Oxohexanoyl-[acp]  (cytosol)
   Genes: NZ_AP025943_1_1175 or NZ_AP025943_1_251 or NZ_AP025943_1_750
   KEGG R04953; MetaNetX MNXR94952

8. 3-hydroxyacyl-[acyl-carrier-protein] dehydratase (n-C4:0) (rxn07981_c0), EC 4.2.1.59
   (R)-3-Hydroxyacyl-[acyl-carrier protein] <=> H2O + But-2-enoyl-[acyl-carrier protein]  (cytosol)
   Genes: NZ_AP025943_1_2299

9. (3R)-3-Hydroxybutanoyl-[acyl-carrier-protein] hydro-lyase (rxn05330_c0), EC 2.3.1.85, 2.3.1.86
   D-3-Hydroxyhexanoyl-[acp] <=> H2O + (2E)-Hexenoyl-[acp]  (cytosol)
   Genes: NZ_AP025943_1_2299 or NZ_AP025943_1_251 or NZ_AP025943_1_750
   KEGG R04954; MetaNetX MNXR94887

10. Hexanoyl-[acyl-carrier protein]:malonyl-CoA C-acyltransferase(decarboxylating, oxoacyl- and enoyl-reducing) (rxn05326_c0), EC 2.3.1.85, 2.3.1.86
   H+ + NADH + (2E)-Hexenoyl-[acp] => NAD + Hexanoyl-ACP  (cytosol)
   Genes: NZ_AP025943_1_251 or NZ_AP025943_1_750 or NZ_AP025943_1_99
   KEGG R04955; MetaNetX MNXR109246

11. hexanoyl-[acyl-carrier protein]:malonyl-[acyl-carrier-protein] C-acyltransferase (decarboxylating) (rxn05350_c0), EC 2.3.1.179, 2.3.1.41
   H+ + Hexanoyl-ACP + Malonyl-acyl-carrierprotein- => CO2 + 3-oxooctanoyl-acp + ACP  (cytosol)
   Genes: NZ_AP025943_1_251 or NZ_AP025943_1_421 or NZ_AP025943_1_750
   KEGG R04957; MetaNetX MNXR109248

12. (3R)-3-Hydroxyoctanoyl-[acyl-carrier-protein]:NADP+ oxidoreductase (rxn05341_c0), EC 2.3.1.85, 2.3.1.86
   NADP + (R)-3-Hydroxyoctanoyl-[acyl-carrier protein] <=> H+ + NADPH + 3-oxooctanoyl-acp  (cytosol)
   Genes: NZ_AP025943_1_1175 or NZ_AP025943_1_251 or NZ_AP025943_1_750
   KEGG R04536; MetaNetX MNXR94953

13. (3R)-3-Hydroxypalmitoyl-[acyl-carrier-protein] hydro-lyase (rxn05332_c0), EC 2.3.1.85, 2.3.1.86
   R-3-hydroxypalmitoyl-acyl-carrierprotein- <=> H2O + (2E)-Hexadecenoyl-[acp]  (cytosol)
   Genes: NZ_AP025943_1_2299 or NZ_AP025943_1_251 or NZ_AP025943_1_750
   KEGG R04544; MetaNetX MNXR94881

14. Hexadecanoyl-[acyl-carrier protein]:malonyl-CoA C-acyltransferase(decarboxylating, oxoacyl- and enoyl-reducing) (rxn05328_c0), EC 2.3.1.85, 2.3.1.86
   H+ + NADH + (2E)-Hexadecenoyl-[acp] => NAD + hexadecanoyl-acp  (cytosol)
   Genes: NZ_AP025943_1_251 or NZ_AP025943_1_750 or NZ_AP025943_1_99
   KEGG R04969; MetaNetX MNXR109258

15. trans hexadecenoyl-[acp] reductase (rxn08392_c0), EC 1.3.1.9
   H+ + NADH + (2E)-Hexadecenoyl-[acp] => NAD + Palmitoyl-ACP  (cytosol)
   Genes: NZ_AP025943_1_99

16. 3-oxoacyl-[acyl-carrier-protein] synthase (n-C18:0) (rxn08001_c0), EC 2.3.1.179, 2.3.1.41
   H+ + Malonyl-acyl-carrierprotein- + Palmitoyl-ACP => CO2 + ACP + 3-Oxooctadecanoyl-[acyl-carrier protein]  (cytosol)
   Genes: NZ_AP025943_1_421

17. 3-oxoacyl-[acyl-carrier-protein] reductase (n-C18:0) (rxn07992_c0), EC 1.1.1.100
   H+ + NADPH + 3-Oxooctadecanoyl-[acyl-carrier protein] <=> NADP + R-3-Hydroxyoctadecanoyl-acyl-carrierprotein-  (cytosol)
   Genes: NZ_AP025943_1_1175

18. 3-hydroxyacyl-[acyl-carrier-protein] dehydratase (n-C18:0) (rxn07979_c0), EC 4.2.1.59
   R-3-Hydroxyoctadecanoyl-acyl-carrierprotein- => H2O + trans-octadec-2-enoyl-[acyl-carrier protein]  (cytosol)
   Genes: NZ_AP025943_1_2299
   KEGG R07764; MetaNetX MNXR94883

19. (3R)-3-Hydroxybutanoyl-[acyl-carrier-protein] hydro-lyase (rxn05334_c0), EC 2.3.1.85, 2.3.1.86
   (R)-3-Hydroxyoctanoyl-[acyl-carrier protein] => H2O + (2E)-Octenoyl-[acp]  (cytosol)
   Genes: NZ_AP025943_1_2299 or NZ_AP025943_1_251 or NZ_AP025943_1_750
   KEGG R04537; MetaNetX MNXR94888

20. Octanoyl-[acyl-carrier protein]:malonyl-CoA C-acyltransferase(decarboxylating, oxoacyl- and enoyl-reducing) (rxn05325_c0), EC 2.3.1.85, 2.3.1.86
   H+ + NADH + (2E)-Octenoyl-[acp] => NAD + Octanoyl-ACP  (cytosol)
   Genes: NZ_AP025943_1_251 or NZ_AP025943_1_750 or NZ_AP025943_1_99
   KEGG R04958; MetaNetX MNXR109249

21. Octanoyl-[acyl-carrier protein]:malonyl-[acyl-carrier-protein] C-acyltransferase (decarboxylating) (rxn05343_c0), EC 2.3.1.179, 2.3.1.41
   H+ + Octanoyl-ACP + Malonyl-acyl-carrierprotein- => CO2 + 3-oxodecanoyl-acp + ACP  (cytosol)
   Genes: NZ_AP025943_1_251 or NZ_AP025943_1_421 or NZ_AP025943_1_750
   KEGG R04960; MetaNetX MNXR109251

22. (3R)-3-Hydroxydecanoyl-[acyl-carrier-protein]:NADP+ oxidoreductase (rxn05338_c0), EC 2.3.1.85, 2.3.1.86
   H+ + NADPH + 3-oxodecanoyl-acp => NADP + (R)-3-Hydroxydecanoyl-[acyl-carrier protein]  (cytosol)
   Genes: NZ_AP025943_1_1175 or NZ_AP025943_1_251 or NZ_AP025943_1_750
   KEGG R04534; MetaNetX MNXR94941

23. (3R)-3-Hydroxybutanoyl-[acyl-carrier-protein] hydro-lyase (rxn05333_c0), EC 2.3.1.85, 2.3.1.86
   (R)-3-Hydroxydecanoyl-[acyl-carrier protein] <=> H2O + (2E)-Decenoyl-[acp]  (cytosol)
   Genes: NZ_AP025943_1_2299 or NZ_AP025943_1_251 or NZ_AP025943_1_750
   KEGG R04535; MetaNetX MNXR94876

24. Decanoyl-[acyl-carrier protein]:malonyl-CoA C-acyltransferase(decarboxylating, oxoacyl- and enoyl-reducing) (rxn05327_c0), EC 2.3.1.85, 2.3.1.86
   H+ + NADH + (2E)-Decenoyl-[acp] => NAD + Decanoyl-ACP  (cytosol)
   Genes: NZ_AP025943_1_251 or NZ_AP025943_1_750 or NZ_AP025943_1_99
   KEGG R04961; MetaNetX MNXR109252

25. Decanoyl-[acyl-carrier protein]:malonyl-[acyl-carrier-protein] C-acyltransferase (decarboxylating) (rxn05348_c0), EC 2.3.1.179, 2.3.1.41
   H+ + Decanoyl-ACP + Malonyl-acyl-carrierprotein- => CO2 + 3-oxododecanoyl-acp + ACP  (cytosol)
   Genes: NZ_AP025943_1_251 or NZ_AP025943_1_421 or NZ_AP025943_1_750
   KEGG R04963; MetaNetX MNXR109254

26. (3R)-3-Hydroxydodecanoyl-[acyl-carrier-protein]:NADP+ oxidoreductase (rxn05340_c0), EC 2.3.1.85, 2.3.1.86
   NADP + D-3-Hydroxydodecanoyl-[acp] <=> H+ + NADPH + 3-oxododecanoyl-acp  (cytosol)
   Genes: NZ_AP025943_1_1175 or NZ_AP025943_1_251 or NZ_AP025943_1_750
   KEGG R04964; MetaNetX MNXR94942

27. (3R)-3-Hydroxypalmitoyl-[acyl-carrier-protein] hydro-lyase (rxn05335_c0), EC 2.3.1.85, 2.3.1.86
   HMA <=> H2O + (2E)-Tetradecenoyl-[acp]  (cytosol)
   Genes: NZ_AP025943_1_2299 or NZ_AP025943_1_251 or NZ_AP025943_1_750
   KEGG R04568; MetaNetX MNXR94879

28. Tetradecanoyl-[acyl-carrier protein]:malonyl-CoA C-acyltransferase(decarboxylating, oxoacyl- and enoyl-reducing) (rxn05323_c0), EC 2.3.1.85, 2.3.1.86
   H+ + NADH + (2E)-Tetradecenoyl-[acp] => NAD + Myristoyl-ACP  (cytosol)
   Genes: NZ_AP025943_1_251 or NZ_AP025943_1_750 or NZ_AP025943_1_99
   KEGG R04966; MetaNetX MNXR109255

29. Tetradecanoyl-[acyl-carrier protein]:malonyl-[acyl-carrier-protein] C-acyltransferase (decarboxylating) (rxn05344_c0), EC 2.3.1.179, 2.3.1.41
   H+ + Myristoyl-ACP + Malonyl-acyl-carrierprotein- => CO2 + 3-oxohexadecanoyl-acp + ACP  (cytosol)
   Genes: NZ_AP025943_1_251 or NZ_AP025943_1_421 or NZ_AP025943_1_750
   KEGG R04968; MetaNetX MNXR109257

30. (3R)-3-Hydroxypalmitoyl-[acyl-carrier-protein]:NADP+ oxidoreductase (rxn05336_c0), EC 2.3.1.85, 2.3.1.86
   NADP + R-3-hydroxypalmitoyl-acyl-carrierprotein- <=> H+ + NADPH + 3-oxohexadecanoyl-acp  (cytosol)
   Genes: NZ_AP025943_1_1175 or NZ_AP025943_1_251 or NZ_AP025943_1_750
   KEGG R04543; MetaNetX MNXR94946

31. (3R)-3-Hydroxybutanoyl-[acyl-carrier protein]:NADP+ oxidoreductase (rxn05339_c0), EC 2.3.1.85, 2.3.1.86
   NADP + (R)-3-Hydroxybutanoyl-[acyl-carrier protein] <=> H+ + NADPH + Acetoacetyl-ACP  (cytosol)
   Genes: NZ_AP025943_1_1175 or NZ_AP025943_1_251 or NZ_AP025943_1_750
   KEGG R04533; MetaNetX MNXR94951

32. Acyl-[acyl-carrier-protein]:malonyl-[acyl-carrier-protein] C-acyltransferase (decarboxylating) (rxn05347_c0), EC 2.3.1.179, 2.3.1.41
   H+ + Malonyl-acyl-carrierprotein- + Acetyl-ACP => CO2 + Acetoacetyl-ACP + ACP  (cytosol)
   Genes: NZ_AP025943_1_251 or NZ_AP025943_1_421 or NZ_AP025943_1_750
   KEGG R04355; MetaNetX MNXR100912

33. 4-methyl-3-oxo-hexanoyl-ACP:NADP+ oxidoreductase (rxn05360_c0), EC 1.1.1.100
   H+ + NADPH + 4-methyl-3-oxo-hexanoyl-ACP <=> NADP + 4-methyl-3-hydroxy-hexanoyl-ACP  (cytosol)
   Genes: NZ_AP025943_1_1175

34. 6-methyl-3-oxo-octanoyl-ACP:NADP+ oxidoreductase (rxn05364_c0), EC 1.1.1.100
   H+ + NADPH + 6-methyl-3-oxo-octanoyl-ACP <=> NADP + 6-methyl-3-hydroxy-octanoyl-ACP  (cytosol)
   Genes: NZ_AP025943_1_1175

35. 8-methyl-3-oxo-decanoyl-ACP:NADP+ oxidoreductase (rxn05368_c0), EC 1.1.1.100
   H+ + NADPH + 8-methyl-3-oxo-decanoyl-ACP <=> NADP + 8-methyl-3-hydroxy-decanoyl-ACP  (cytosol)
   Genes: NZ_AP025943_1_1175

36. 10-methyl-3-oxo-dodecanoyl-ACP:NADP+ oxidoreductase (rxn05372_c0), EC 1.1.1.100
   H+ + NADPH + 10-methyl-3-oxo-dodecanoyl-ACP <=> NADP + 10-methyl-3-hydroxy-dodecanoyl-ACP  (cytosol)
   Genes: NZ_AP025943_1_1175

37. 12-methyl-3-oxo-tetra-decanoyl-ACP:NADP+ oxidoreductase (rxn05376_c0), EC 1.1.1.100
   H+ + NADPH + 12-methyl-3-oxo-tetra-decanoyl-ACP <=> NADP + 12-methyl-3-hydroxy-tetra-decanoyl-ACP  (cytosol)
   Genes: NZ_AP025943_1_1175

38. 14-methyl-3-oxo-hexa-decanoyl-ACP:NADP+ oxidoreductase (rxn05380_c0), EC 1.1.1.100
   H+ + NADPH + 14-methyl-3-oxo-hexa-decanoyl-ACP <=> NADP + 14-methyl-3-hydroxy-hexa-decanoyl-ACP  (cytosol)
   Genes: NZ_AP025943_1_1175

39. 5-methyl-3-oxo-hexanoyl-ACP:NADP+ oxidoreductase (rxn05385_c0), EC 1.1.1.100
   H+ + NADPH + 5-methyl-3-oxo-hexanoyl-ACP <=> NADP + 5-methyl-3-hydroxy-hexanoyl-ACP  (cytosol)
   Genes: NZ_AP025943_1_1175

40. 7-methyl-3-oxo-octanoyl-ACP:NADP+ oxidoreductase (rxn05389_c0), EC 1.1.1.100
   H+ + NADPH + 7-methyl-3-oxo-octanoyl-ACP <=> NADP + 7-methyl-3-hydroxy-octanoyl-ACP  (cytosol)
   Genes: NZ_AP025943_1_1175

41. 9-methyl-3-oxo-decanoyl-ACP:NADP+ oxidoreductase (rxn05393_c0), EC 1.1.1.100
   H+ + NADPH + 9-methyl-3-oxo-decanoyl-ACP <=> NADP + 9-methyl-3-hydroxy-decanoyl-ACP  (cytosol)
   Genes: NZ_AP025943_1_1175

42. 11-methyl-3-oxo-dodecanoyl-ACP:NADP+ oxidoreductase (rxn05397_c0), EC 1.1.1.100
   H+ + NADPH + 11-methyl-3-oxo-dodecanoyl-ACP <=> NADP + 11-methyl-3-hydroxy-dodecanoyl-ACP  (cytosol)
   Genes: NZ_AP025943_1_1175

43. 13-methyl-3-oxo-tetra-decanoyl-ACP:NADP+ oxidoreductase (rxn05401_c0), EC 1.1.1.100
   H+ + NADPH + 13-methyl-3-oxo-tetra-decanoyl-ACP <=> NADP + 13-methyl-3-hydroxy-tetra-decanoyl-ACP  (cytosol)
   Genes: NZ_AP025943_1_1175

44. 15-methyl-3-oxo-hexa-decanoyl-ACP:NADP+ oxidoreductase (rxn05405_c0), EC 1.1.1.100
   H+ + NADPH + 15-methyl-3-oxo-hexa-decanoyl-ACP <=> NADP + 15-methyl-3-hydroxy-hexa-decanoyl-ACP  (cytosol)
   Genes: NZ_AP025943_1_1175

45. 4-methyl-3-oxo-pentanoyl-ACP:NADP+ oxidoreductase (rxn05410_c0), EC 1.1.1.100
   H+ + NADPH + 4-methyl-3-oxo-pentanoyl-ACP <=> NADP + 4-methyl-3-hydroxy-pentanoyl-ACP  (cytosol)
   Genes: NZ_AP025943_1_1175

46. 6-methyl-3-oxo-heptanoyl-ACP:NADP+ oxidoreductase (rxn05414_c0), EC 1.1.1.100
   H+ + NADPH + 6-methyl-3-oxo-heptanoyl-ACP <=> NADP + 6-methyl-3-hydroxy-heptanoyl-ACP  (cytosol)
   Genes: NZ_AP025943_1_1175

47. 8-methyl-3-oxo-nonanoyl-ACP:NADP+ oxidoreductase (rxn05418_c0), EC 1.1.1.100
   H+ + NADPH + 8-methyl-3-oxo-nonanoyl-ACP <=> NADP + 8-methyl-3-hydroxy-nonanoyl-ACP  (cytosol)
   Genes: NZ_AP025943_1_1175

48. 10-methyl-3-oxo-undecanoyl-ACP:NADP+ oxidoreductase (rxn05422_c0), EC 1.1.1.100
   H+ + NADPH + 10-methyl-3-oxo-undecanoyl-ACP <=> NADP + 10-methyl-3-hydroxy-undecanoyl-ACP  (cytosol)
   Genes: NZ_AP025943_1_1175

49. 12-methyl-3-oxo-tridecanoyl-ACP:NADP+ oxidoreductase (rxn05426_c0), EC 1.1.1.100
   H+ + NADPH + 12-methyl-3-oxo-tridecanoyl-ACP <=> NADP + 12-methyl-3-hydroxy-tridecanoyl-ACP  (cytosol)
   Genes: NZ_AP025943_1_1175

50. 14-methyl-3-oxo-pentadecanoyl-ACP:NADP+ oxidoreductase (rxn05430_c0), EC 1.1.1.100
   H+ + NADPH + 14-methyl-3-oxo-pentadecanoyl-ACP <=> NADP + 14-methyl-3-hydroxy-pentadecanoyl-ACP  (cytosol)
   Genes: NZ_AP025943_1_1175

51. 3-Hydroxyoctodecanoyl-ACP:NADP+ oxidoreductase (rxn05461_c0), EC 1.1.1.100
   H+ + NADPH + 3-Oxooctodecanoyl-ACP <=> NADP + 3-Hydroxyoctodecanoyl-ACP  (cytosol)
   Genes: NZ_AP025943_1_1175

52. acyl-[acyl-carrier-protein]:NAD+ oxidoreductase (rxn05994_c0), EC 1.3.1.9
   H+ + NADH + trans-2,3-Dehydroacyl-[acyl-carrier protein] => NAD + Acyl-[acyl-carrier protein]  (cytosol)
   Genes: NZ_AP025943_1_99
   KEGG R01403; MetaNetX MNXR106970

53. (3R)-3-Hydroxypalmitoyl-[acyl-carrier protein] hydro-lyase (rxn06698_c0), EC 4.2.1.59
   R-3-hydroxypalmitoyl-acyl-carrierprotein- <=> H2O + 2-Hexadecenoyl-[acyl-carrier protein]  (cytosol)
   Genes: NZ_AP025943_1_2299

54. rxn07579 (rxn07579_c0), EC 1.3.1.9
   H+ + NADH + (2E)-Octadecenoyl-[acp] => NAD + Stearoyl-[acyl-carrier protein]  (cytosol)
   Genes: NZ_AP025943_1_99
   KEGG R07765; MetaNetX MNXR111353

55. 3-oxoacyl-[acyl-carrier-protein] synthase (n-C12:1) (rxn07997_c0), EC 2.3.1.179, 2.3.1.41
   H+ + Malonyl-acyl-carrierprotein- + cis-dec-3-enoyl-[acyl-carrier protein] => CO2 + ACP + 3-oxo-cis-dodec-5-enoyl-[acyl-carrier protein]  (cytosol)
   Genes: NZ_AP025943_1_421

56. 3-oxoacyl-[acyl-carrier-protein] reductase (n-C12:1) (rxn07987_c0), EC 1.1.1.100
   H+ + NADPH + 3-oxo-cis-dodec-5-enoyl-[acyl-carrier protein] <=> NADP + (R)-3-hydroxy-cis-dodec-5-enoyl-[acyl-carrier protein]  (cytosol)
   Genes: NZ_AP025943_1_1175

57. 3-hydroxyacyl-[acyl-carrier-protein] dehydratase (n-C12:1) (rxn07976_c0), EC 4.2.1.59
   (R)-3-hydroxy-cis-dodec-5-enoyl-[acyl-carrier protein] => H2O + trans-3-cis-5-dodecenoyl-[acyl-carrier protein]  (cytosol)
   Genes: NZ_AP025943_1_2299

58. enoyl-[acyl-carrier-protein] reductase (NADH) (n-C12:1) (rxn08386_c0), EC 1.3.1.9
   H+ + NADH + trans-3-cis-5-dodecenoyl-[acyl-carrier protein] <=> NAD + cis-dodec-5-enoyl-[acyl-carrier protein]  (cytosol)
   Genes: NZ_AP025943_1_99

59. 3-oxoacyl-[acyl-carrier-protein] synthase (n-C14:1) (rxn07998_c0), EC 2.3.1.179, 2.3.1.41
   H+ + Malonyl-acyl-carrierprotein- + cis-dodec-5-enoyl-[acyl-carrier protein] => CO2 + ACP + 3-oxo-cis-myristol-7-eoyl-[acyl-carrier protein]  (cytosol)
   Genes: NZ_AP025943_1_421

60. 3-oxoacyl-[acyl-carrier-protein] reductase (n-C14:1) (rxn07989_c0), EC 1.1.1.100
   H+ + NADPH + 3-oxo-cis-myristol-7-eoyl-[acyl-carrier protein] <=> NADP + (R)-3-hydroxy-cis-myristol-7-eoyl-[acyl-carrier protein]  (cytosol)
   Genes: NZ_AP025943_1_1175

61. 3-hydroxyacyl-[acyl-carrier-protein] dehydratase (n-C14:1) (rxn07977_c0), EC 4.2.1.59
   (R)-3-hydroxy-cis-myristol-7-eoyl-[acyl-carrier protein] => H2O + trans-3-cis-7-myristoleoyl-[acyl-carrier protein]  (cytosol)
   Genes: NZ_AP025943_1_2299

62. enoyl-[acyl-carrier-protein] reductase (NADH) (n-C14:1) (rxn08390_c0), EC 1.3.1.9
   H+ + NADH + trans-3-cis-7-myristoleoyl-[acyl-carrier protein] <=> NAD + Tetradecenoyl-ACP  (cytosol)
   Genes: NZ_AP025943_1_99

63. 3-oxoacyl-[acyl-carrier-protein] synthase (n-C16:1) (rxn08000_c0), EC 2.3.1.179, 2.3.1.41
   H+ + Malonyl-acyl-carrierprotein- + Tetradecenoyl-ACP => CO2 + ACP + 3-oxo-cis-palm-9-eoyl-[acyl-carrier protein]  (cytosol)
   Genes: NZ_AP025943_1_421

64. 3-oxoacyl-[acyl-carrier-protein] reductase (n-C16:1) (rxn07991_c0), EC 1.1.1.100
   H+ + NADPH + 3-oxo-cis-palm-9-eoyl-[acyl-carrier protein] <=> NADP + (R)-3-hydroxy-cis-palm-9-eoyl-[acyl-carrier protein]  (cytosol)
   Genes: NZ_AP025943_1_1175

65. 3-hydroxyacyl-[acyl-carrier-protein] dehydratase (n-C16:1) (rxn07978_c0), EC 4.2.1.59
   (R)-3-hydroxy-cis-palm-9-eoyl-[acyl-carrier protein] => H2O + trans-3-cis-9-palmitoleoyl-[acyl-carrier protein]  (cytosol)
   Genes: NZ_AP025943_1_2299

66. enoyl-[acyl-carrier-protein] reductase (NADH) (n-C16:1) (rxn08394_c0), EC 1.3.1.9
   H+ + NADH + trans-3-cis-9-palmitoleoyl-[acyl-carrier protein] <=> NAD + Hexadecenoyl-ACP  (cytosol)
   Genes: NZ_AP025943_1_99

67. 3-oxoacyl-[acyl-carrier-protein] synthase (n-C18:1) (rxn08002_c0), EC 2.3.1.179, 2.3.1.41
   H+ + Malonyl-acyl-carrierprotein- + Hexadecenoyl-ACP => CO2 + ACP + 3-oxo-cis-vacc-11-enoyl-[acyl-carrier protein]  (cytosol)
   Genes: NZ_AP025943_1_421

68. 3-oxoacyl-[acyl-carrier-protein] reductase (n-C18:1) (rxn07993_c0), EC 1.1.1.100
   H+ + NADPH + 3-oxo-cis-vacc-11-enoyl-[acyl-carrier protein] <=> NADP + (R)-3-hydroxy-cis-vacc-11-enoyl-[acyl-carrier protein]  (cytosol)
   Genes: NZ_AP025943_1_1175

69. 3-hydroxyacyl-[acyl-carrier-protein] dehydratase (n-C18:1) (rxn07980_c0), EC 4.2.1.59
   (R)-3-hydroxy-cis-vacc-11-enoyl-[acyl-carrier protein] => H2O + trans-3-cis-11-vacceoyl-[acyl-carrier protein]  (cytosol)
   Genes: NZ_AP025943_1_2299

70. enoyl-[acyl-carrier-protein] reductase (NADH) (n-C18:1) (rxn08398_c0), EC 1.3.1.9
   H+ + NADH + trans-3-cis-11-vacceoyl-[acyl-carrier protein] <=> NAD + Octadecenoyl-ACP  (cytosol)
   Genes: NZ_AP025943_1_99

71. b-ketoacyl synthetase (Iso-C14:0) (rxn13667_c0), EC 2.3.1.179, 2.3.1.41
   12 H+ + 8 NADPH + 4 Malonyl-acyl-carrierprotein- + Iso-C6:0 ACP => 4 H2O + 4 CO2 + 8 NADP + 4 ACP + Iso-C14:0 ACP  (cytosol)
   Genes: NZ_AP025943_1_421

72. b-ketoacyl synthetase (Iso-C15:0) (rxn13668_c0), EC 2.3.1.179, 2.3.1.41
   12 H+ + 8 NADPH + 4 Malonyl-acyl-carrierprotein- + Iso-C7:0 ACP => 4 H2O + 4 CO2 + 8 NADP + 4 ACP + iso-C15:0 ACP  (cytosol)
   Genes: NZ_AP025943_1_421

73. b-ketoacyl synthetase (C15:0) (rxn13669_c0), EC 2.3.1.179, 2.3.1.41
   15 H+ + 10 NADPH + 5 Malonyl-acyl-carrierprotein- + Fatty Acid (n-C5:0 ACP) => 5 H2O + 5 CO2 + 10 NADP + 5 ACP + pentadecanoyl-ACP (n-C15:0ACP)  (cytosol)
   Genes: NZ_AP025943_1_421

74. b-ketoacyl synthetase (Iso-C16:0) (rxn13671_c0), EC 2.3.1.179, 2.3.1.41
   15 H+ + 10 NADPH + 5 Malonyl-acyl-carrierprotein- + Iso-C6:0 ACP => 5 H2O + 5 CO2 + 10 NADP + 5 ACP + Iso-C16:0 ACP  (cytosol)
   Genes: NZ_AP025943_1_421

75. b-ketoacyl synthetase (C17:0) (rxn13673_c0), EC 2.3.1.179, 2.3.1.41
   18 H+ + 12 NADPH + 6 Malonyl-acyl-carrierprotein- + Fatty Acid (n-C5:0 ACP) => 6 H2O + 6 CO2 + 12 NADP + 6 ACP + heptadecanoyl-ACP (n-C17:0ACP)  (cytosol)
   Genes: NZ_AP025943_1_421

Genes: NZ_AP025943_1_251, NZ_AP025943_1_750, NZ_AP025943_1_99, NZ_AP025943_1_2299, NZ_AP025943_1_1175, NZ_AP025943_1_421